# Biosynthesis of amino acids - Actinomycetospora sp. NBC_00405
KEGG pathway acty01230
Organism: Actinomycetospora sp. NBC_00405 (Prokaryotes > Bacteria > Actinomycetota > Actinomycetospora)
Projected from a reference pathway through KEGG orthologs, so not all of it need apply to this organism.
Class: Pathway map

Valine/isoleucine biosynthesis, pyruvate => valine / 2-oxobutanoate => isoleucine (module M00019, complete in this genome)
(1) Pyruvate => (S)-2-Acetolactate. (S)-2-Acetolactate + CO2 <=> 2 Pyruvate (R00226, EC 2.2.1.6). Catalysed by acetolactate synthase I/II/III large subunit: OG774_11205, OG774_27925, OG774_28165, OG774_28680; acetolactate synthase I/III small subunit: ilvN (OG774_11200).
(2) (S)-2-Acetolactate <=> 3-Hydroxy-3-methyl-2-oxobutanoic acid (R05071, EC 1.1.1.86). Catalysed by ketol-acid reductoisomerase: ilvC (OG774_11195).
(3) 3-Hydroxy-3-methyl-2-oxobutanoic acid => (R)-2,3-Dihydroxy-3-methylbutanoate. (R)-2,3-Dihydroxy-3-methylbutanoate + NADP+ <=> 3-Hydroxy-3-methyl-2-oxobutanoic acid + NADPH + H+ (R04440, EC 1.1.1.86). Catalysed by ketol-acid reductoisomerase: ilvC.
* Alternative to steps 2-3: (S)-2-Acetolactate => (R)-2,3-Dihydroxy-3-methylbutanoate. (R)-2,3-Dihydroxy-3-methylbutanoate + NADP+ <=> (S)-2-Acetolactate + NADPH + H+ (R04439, EC 1.1.1.86). Catalysed by ketol-acid reductoisomerase: ilvC.
(4) (R)-2,3-Dihydroxy-3-methylbutanoate => 3-Methyl-2-oxobutanoic acid. (R)-2,3-Dihydroxy-3-methylbutanoate <=> 3-Methyl-2-oxobutanoic acid + H2O (R04441, EC 4.2.1.9). Catalysed by dihydroxy-acid dehydratase: ilvD (OG774_11220), ilvD (OG774_17540).
(5) 3-Methyl-2-oxobutanoic acid <=> L-Valine. L-Valine + 2-Oxoglutarate <=> 3-Methyl-2-oxobutanoic acid + L-Glutamate (R01214, EC 2.6.1.42). Catalysed by branched-chain amino acid aminotransferase: OG774_02925.
(6) New starting compound: 2-Oxobutanoate => (S)-2-Aceto-2-hydroxybutanoate. Pyruvate + 2-Oxobutanoate <=> (S)-2-Aceto-2-hydroxybutanoate + CO2 (R08648, EC 2.2.1.6). Catalysed by acetolactate synthase I/II/III large subunit: OG774_11205, OG774_27925, OG774_28165, OG774_28680; acetolactate synthase I/III small subunit: ilvN.
(7) (S)-2-Aceto-2-hydroxybutanoate <=> (R)-3-Hydroxy-3-methyl-2-oxopentanoate (R05069, EC 1.1.1.86). Catalysed by ketol-acid reductoisomerase: ilvC.
(8) (R)-3-Hydroxy-3-methyl-2-oxopentanoate => (R)-2,3-Dihydroxy-3-methylpentanoate. (R)-2,3-Dihydroxy-3-methylpentanoate + NADP+ <=> (R)-3-Hydroxy-3-methyl-2-oxopentanoate + NADPH + H+ (R05068, EC 1.1.1.86). Catalysed by ketol-acid reductoisomerase: ilvC.
(9) (R)-2,3-Dihydroxy-3-methylpentanoate => (S)-3-Methyl-2-oxopentanoic acid. (R)-2,3-Dihydroxy-3-methylpentanoate <=> (S)-3-Methyl-2-oxopentanoic acid + H2O (R05070, EC 4.2.1.9). Catalysed by dihydroxy-acid dehydratase: ilvD.
(10) (S)-3-Methyl-2-oxopentanoic acid <=> L-Isoleucine. L-Isoleucine + 2-Oxoglutarate <=> (S)-3-Methyl-2-oxopentanoic acid + L-Glutamate (R02199, EC 2.6.1.42). Catalysed by branched-chain amino acid aminotransferase: OG774_02925.

Lysine biosynthesis, succinyl-DAP pathway, aspartate => lysine (module M00016, complete in this genome)
(1) L-Aspartate => 4-Phospho-L-aspartate. ATP + L-Aspartate <=> ADP + 4-Phospho-L-aspartate (R00480, EC 2.7.2.4). Catalysed by aspartate kinase: OG774_18715.
(2) 4-Phospho-L-aspartate => L-Aspartate 4-semialdehyde. L-Aspartate 4-semialdehyde + Orthophosphate + NADP+ <=> 4-Phospho-L-aspartate + NADPH + H+ (R02291, EC 1.2.1.11). Catalysed by aspartate-semialdehyde dehydrogenase: OG774_18710.
(3) L-Aspartate 4-semialdehyde => (2S,4S)-4-Hydroxy-2,3,4,5-tetrahydrodipicolinate. L-Aspartate 4-semialdehyde + Pyruvate <=> (2S,4S)-4-Hydroxy-2,3,4,5-tetrahydrodipicolinate + H2O (R10147, EC 4.3.3.7). Catalysed by 4-hydroxy-tetrahydrodipicolinate synthase: dapA (OG774_03310), OG774_28705.
(4) (2S,4S)-4-Hydroxy-2,3,4,5-tetrahydrodipicolinate => 2,3,4,5-Tetrahydrodipicolinate. 2,3,4,5-Tetrahydrodipicolinate + NAD+ + H2O <=> (2S,4S)-4-Hydroxy-2,3,4,5-tetrahydrodipicolinate + NADH + H+ (R04198, EC 1.17.1.8). Catalysed by 4-hydroxy-tetrahydrodipicolinate reductase: dapB (OG774_10260). Alternatively: 2,3,4,5-Tetrahydrodipicolinate + NADP+ + H2O <=> (2S,4S)-4-Hydroxy-2,3,4,5-tetrahydrodipicolinate + NADPH + H+ (R04199, EC 1.17.1.8). Catalysed by 4-hydroxy-tetrahydrodipicolinate reductase: dapB.
(5) 2,3,4,5-Tetrahydrodipicolinate => N-Succinyl-2-L-amino-6-oxoheptanedioate. Succinyl-CoA + 2,3,4,5-Tetrahydrodipicolinate + H2O <=> CoA + N-Succinyl-2-L-amino-6-oxoheptanedioate (R04365, EC 2.3.1.117). Catalysed by 2,3,4,5-tetrahydropyridine-2,6-dicarboxylate N-succinyltransferase: dapD (OG774_27095).
(6) N-Succinyl-2-L-amino-6-oxoheptanedioate => N-Succinyl-LL-2,6-diaminoheptanedioate. N-Succinyl-LL-2,6-diaminoheptanedioate + 2-Oxoglutarate <=> N-Succinyl-2-L-amino-6-oxoheptanedioate + L-Glutamate (R04475, EC 2.6.1.17). Catalysed by acetylornithine/N-succinyldiaminopimelate aminotransferase: OG774_03615; N-succinyldiaminopimelate aminotransferase: OG774_25025.
(7) N-Succinyl-LL-2,6-diaminoheptanedioate => LL-2,6-Diaminoheptanedioate. N-Succinyl-LL-2,6-diaminoheptanedioate + H2O <=> Succinate + LL-2,6-Diaminoheptanedioate (R02734, EC 3.5.1.18). Catalysed by succinyl-diaminopimelate desuccinylase: OG774_03410, dapE (OG774_27105).
(8) LL-2,6-Diaminoheptanedioate <=> meso-2,6-Diaminoheptanedioate (R02735, EC 5.1.1.7). Catalysed by diaminopimelate epimerase: dapF (OG774_09850).
(9) meso-2,6-Diaminoheptanedioate => L-Lysine. meso-2,6-Diaminoheptanedioate <=> L-Lysine + CO2 (R00451, EC 4.1.1.20). Catalysed by diaminopimelate decarboxylase: lysA (OG774_12045).

Histidine biosynthesis, PRPP => histidine (module M00026, complete in this genome)
(1) 5-Phospho-alpha-D-ribose 1-diphosphate => 1-(5-Phospho-D-ribosyl)-ATP. 1-(5-Phospho-D-ribosyl)-ATP + Diphosphate <=> ATP + 5-Phospho-alpha-D-ribose 1-diphosphate (R01071, EC 2.4.2.17). Catalysed by ATP phosphoribosyltransferase: hisG (OG774_05050).
(2) 1-(5-Phospho-D-ribosyl)-ATP => Phosphoribosyl-AMP. 1-(5-Phospho-D-ribosyl)-ATP + H2O <=> Phosphoribosyl-AMP + Diphosphate (R04035, EC 3.6.1.31). Catalysed by phosphoribosyl-ATP pyrophosphohydrolase: OG774_05055.
(3) Phosphoribosyl-AMP => 5-(5-Phospho-D-ribosylaminoformimino)-1-(5-phosphoribosyl)-imidazole-4-carboxamide. Phosphoribosyl-AMP + H2O <=> 5-(5-Phospho-D-ribosylaminoformimino)-1-(5-phosphoribosyl)-imidazole-4-carboxamide (R04037, EC 3.5.4.19). Catalysed by phosphoribosyl-AMP cyclohydrolase: hisI (OG774_06340).
(4) 5-(5-Phospho-D-ribosylaminoformimino)-1-(5-phosphoribosyl)-imidazole-4-carboxamide <=> N-(5'-Phospho-D-1'-ribulosylformimino)-5-amino-1-(5''-phospho-D-ribosyl)-4-imidazolecarboxamide (R04640, EC 5.3.1.16). Catalysed by phosphoribosyl isomerase A: priA (OG774_06350).
(5) N-(5'-Phospho-D-1'-ribulosylformimino)-5-amino-1-(5''-phospho-D-ribosyl)-4-imidazolecarboxamide => D-erythro-1-(Imidazol-4-yl)glycerol 3-phosphate. N-(5'-Phospho-D-1'-ribulosylformimino)-5-amino-1-(5''-phospho-D-ribosyl)-4-imidazolecarboxamide + L-Glutamine <=> D-erythro-1-(Imidazol-4-yl)glycerol 3-phosphate + 1-(5'-Phosphoribosyl)-5-amino-4-imidazolecarboxamide + L-Glutamate (R04558, EC 4.3.2.10). Catalysed by imidazole glycerol-phosphate synthase subunit HisF: hisF (OG774_06345); imidazole glycerol-phosphate synthase subunit HisH: hisH (OG774_06370).
(6) D-erythro-1-(Imidazol-4-yl)glycerol 3-phosphate => 3-(Imidazol-4-yl)-2-oxopropyl phosphate. D-erythro-1-(Imidazol-4-yl)glycerol 3-phosphate <=> 3-(Imidazol-4-yl)-2-oxopropyl phosphate + H2O (R03457, EC 4.2.1.19). Catalysed by imidazoleglycerol-phosphate dehydratase: hisB (OG774_06385).
(7) 3-(Imidazol-4-yl)-2-oxopropyl phosphate => L-Histidinol phosphate. L-Histidinol phosphate + 2-Oxoglutarate <=> 3-(Imidazol-4-yl)-2-oxopropyl phosphate + L-Glutamate (R03243, EC 2.6.1.9). Catalysed by histidinol-phosphate aminotransferase: OG774_06405, cobC (OG774_18970), hisC (OG774_19135).
(8) L-Histidinol phosphate => L-Histidinol. L-Histidinol phosphate + H2O <=> L-Histidinol + Orthophosphate (R03013, EC 3.1.3.15). Catalysed by histidinol-phosphatase: hisN (OG774_12925).
(9) L-Histidinol => L-Histidinal. L-Histidinol + NAD+ <=> L-Histidinal + NADH + H+ (R03012, EC 1.1.1.23). Catalysed by histidinol dehydrogenase: hisD (OG774_06410).
(10) L-Histidinal => L-Histidine. L-Histidinal + H2O + NAD+ <=> L-Histidine + NADH + H+ (R01163, EC 1.1.1.23). Catalysed by histidinol dehydrogenase: hisD.

Glycolysis, core module involving three-carbon compounds (module M00002, complete in this genome)
(1) Glycerone phosphate <=> D-Glyceraldehyde 3-phosphate. D-Glyceraldehyde 3-phosphate <=> Glycerone phosphate (R01015, EC 5.3.1.1). Catalysed by triosephosphate isomerase (TIM): tpiA (OG774_05740).
(2) D-Glyceraldehyde 3-phosphate <=> 3-Phospho-D-glyceroyl phosphate. D-Glyceraldehyde 3-phosphate + Orthophosphate + NAD+ <=> 3-Phospho-D-glyceroyl phosphate + NADH + H+ (R01061, EC 1.2.1.12). Catalysed by glyceraldehyde 3-phosphate dehydrogenase (phosphorylating): gap (OG774_05750).
(3) 3-Phospho-D-glyceroyl phosphate <=> 3-Phospho-D-glycerate. ATP + 3-Phospho-D-glycerate <=> ADP + 3-Phospho-D-glyceroyl phosphate (R01512, EC 2.7.2.3). Catalysed by phosphoglycerate kinase: OG774_05745.
(4) 3-Phospho-D-glycerate <=> 2-Phospho-D-glycerate. 2-Phospho-D-glycerate <=> 3-Phospho-D-glycerate (R01518, EC 5.4.2.11, 5.4.2.12). Catalysed by 2,3-bisphosphoglycerate-dependent phosphoglycerate mutase: OG774_23830; 2,3-bisphosphoglycerate-independent phosphoglycerate mutase: OG774_07560.
(5) 2-Phospho-D-glycerate <=> Phosphoenolpyruvate. 2-Phospho-D-glycerate <=> Phosphoenolpyruvate + H2O (R00658, EC 4.2.1.11). Catalysed by enolase 1/2/3: eno (OG774_26655).
(6) Phosphoenolpyruvate => Pyruvate. ATP + Pyruvate <=> ADP + Phosphoenolpyruvate (R00200, EC 2.7.1.40). Catalysed by pyruvate kinase: pyk (OG774_08485).

Threonine biosynthesis, aspartate => homoserine => threonine (module M00018, complete in this genome)
(1) L-Aspartate => 4-Phospho-L-aspartate. Reaction R00480 (OG774_18715), as in step 1 of module M00016.
(2) 4-Phospho-L-aspartate => L-Aspartate 4-semialdehyde. Reaction R02291 (OG774_18710), as in step 2 of module M00016.
(3) L-Aspartate 4-semialdehyde => L-Homoserine. L-Homoserine + NAD+ <=> L-Aspartate 4-semialdehyde + NADH + H+ (R01773, EC 1.1.1.3). Catalysed by homoserine dehydrogenase: OG774_12040. Alternatively: L-Homoserine + NADP+ <=> L-Aspartate 4-semialdehyde + NADPH + H+ (R01775, EC 1.1.1.3). Catalysed by homoserine dehydrogenase: OG774_12040.
(4) L-Homoserine => O-Phospho-L-homoserine. ATP + L-Homoserine <=> ADP + O-Phospho-L-homoserine (R01771, EC 2.7.1.39). Catalysed by homoserine kinase: thrB (OG774_12030).
(5) O-Phospho-L-homoserine => L-Threonine. O-Phospho-L-homoserine + H2O <=> L-Threonine + Orthophosphate (R01466, EC 4.2.3.1). Catalysed by threonine synthase: thrC (OG774_00485), thrC (OG774_12035).

Ornithine biosynthesis, glutamate => ornithine (module M00028, complete in this genome)
(1) L-Glutamate => N-Acetyl-L-glutamate. Acetyl-CoA + L-Glutamate <=> CoA + N-Acetyl-L-glutamate (R00259, EC 2.3.1.1). Catalysed by amino-acid N-acetyltransferase: OG774_10065; glutamate N-acetyltransferase / amino-acid N-acetyltransferase: argJ (OG774_03605).
(2) N-Acetyl-L-glutamate => N-Acetyl-L-glutamate 5-phosphate. ATP + N-Acetyl-L-glutamate <=> ADP + N-Acetyl-L-glutamate 5-phosphate (R02649, EC 2.7.2.8). Catalysed by acetylglutamate kinase: argB (OG774_03610).
(3) N-Acetyl-L-glutamate 5-phosphate => N-Acetyl-L-glutamate 5-semialdehyde. N-Acetyl-L-glutamate 5-semialdehyde + Orthophosphate + NADP+ <=> N-Acetyl-L-glutamate 5-phosphate + NADPH + H+ (R03443, EC 1.2.1.38). Catalysed by N-acetyl-gamma-glutamyl-phosphate reductase: argC (OG774_03600).
(4) N-Acetyl-L-glutamate 5-semialdehyde => N-Acetylornithine. N-Acetylornithine + 2-Oxoglutarate <=> N-Acetyl-L-glutamate 5-semialdehyde + L-Glutamate (R02283, EC 2.6.1.11). Catalysed by acetylornithine/N-succinyldiaminopimelate aminotransferase: OG774_03615.
(5) N-Acetylornithine => L-Ornithine. N-Acetylornithine + L-Glutamate <=> L-Ornithine + N-Acetyl-L-glutamate (R02282, EC 2.3.1.35). Catalysed by glutamate N-acetyltransferase / amino-acid N-acetyltransferase: argJ.

Pentose phosphate pathway, non-oxidative phase, fructose-6P => ribose-5P (module M00007, complete in this genome)
(1) D-Fructose 6-phosphate + D-Glyceraldehyde 3-phosphate <=> D-Erythrose 4-phosphate + D-Xylulose 5-phosphate (R01067, EC 2.2.1.1). Catalysed by transketolase: tkt (OG774_01985), tkt (OG774_05665), OG774_20295, OG774_20300.
(2) D-Erythrose 4-phosphate + D-Fructose 6-phosphate <=> Sedoheptulose 7-phosphate + D-Glyceraldehyde 3-phosphate. Sedoheptulose 7-phosphate + D-Glyceraldehyde 3-phosphate <=> D-Erythrose 4-phosphate + D-Fructose 6-phosphate (R08575, EC 2.2.1.2). Catalysed by transaldolase: tal (OG774_05670).
(3) Sedoheptulose 7-phosphate + D-Glyceraldehyde 3-phosphate <=> D-Ribose 5-phosphate + D-Xylulose 5-phosphate (R01641, EC 2.2.1.1). Catalysed by transketolase: tkt, OG774_20295, OG774_20300.
(4) D-Xylulose 5-phosphate <=> D-Ribulose 5-phosphate. D-Ribulose 5-phosphate <=> D-Xylulose 5-phosphate (R01529, EC 5.1.3.1). Catalysed by ribulose-phosphate 3-epimerase: rpe (OG774_01945), rpe (OG774_05850).
(5) D-Ribulose 5-phosphate <=> D-Ribose 5-phosphate. D-Ribose 5-phosphate <=> D-Ribulose 5-phosphate (R01056, EC 5.3.1.6). Catalysed by ribose 5-phosphate isomerase B: OG774_00120, OG774_01950.

Formaldehyde assimilation, ribulose monophosphate pathway (module M00345, complete in this genome)
(1) D-Ribulose 5-phosphate + Formaldehyde <=> D-arabino-Hex-3-ulose 6-phosphate (R05338, EC 4.1.2.43). Catalysed by 3-hexulose-6-phosphate synthase: OG774_01970, OG774_01990.
(2) D-arabino-Hex-3-ulose 6-phosphate <=> D-Fructose 6-phosphate (R05339, EC 5.3.1.27). Catalysed by 6-phospho-3-hexuloisomerase: OG774_01965.
(3) D-Fructose 6-phosphate <=> D-Fructose 1,6-bisphosphate. ATP + D-Fructose 6-phosphate <=> ADP + D-Fructose 1,6-bisphosphate (R00756, EC 2.7.1.11). Catalysed by 6-phosphofructokinase 1: OG774_01980, OG774_09020; ATP-dependent phosphofructokinase / diphosphate-dependent phosphofructokinase: OG774_07280.
(4) D-Fructose 1,6-bisphosphate <=> D-Glyceraldehyde 3-phosphate. D-Fructose 1,6-bisphosphate <=> Glycerone phosphate + D-Glyceraldehyde 3-phosphate (R01068, EC 4.1.2.13). Catalysed by fructose-bisphosphate aldolase, class I: OG774_01960, OG774_15430; fructose-bisphosphate aldolase, class II: fbaA (OG774_22090).

Serine biosynthesis, glycerate-3P => serine (module M00020, complete in this genome)
(1) 3-Phospho-D-glycerate <=> 3-Phosphonooxypyruvate. 3-Phospho-D-glycerate + NAD+ <=> 3-Phosphonooxypyruvate + NADH + H+ (R01513, EC 1.1.1.95). Catalysed by D-3-phosphoglycerate dehydrogenase / 2-oxoglutarate reductase: OG774_04400, serA (OG774_07505), serA (OG774_11190), serA (OG774_11870).
(2) 3-Phosphonooxypyruvate <=> O-Phospho-L-serine. O-Phospho-L-serine + 2-Oxoglutarate <=> 3-Phosphonooxypyruvate + L-Glutamate (R04173, EC 2.6.1.52). Catalysed by phosphoserine aminotransferase: serC (OG774_14955).
(3) O-Phospho-L-serine => L-Serine. O-Phospho-L-serine + H2O <=> L-Serine + Orthophosphate (R00582, EC 3.1.3.3). Catalysed by phosphoserine phosphatase: serB (OG774_27745).

Citrate cycle, first carbon oxidation, oxaloacetate => 2-oxoglutarate (module M00010, complete in this genome)
(1) Oxaloacetate + Acetyl-CoA => Citrate. Citrate + CoA <=> Acetyl-CoA + H2O + Oxaloacetate (R00351, EC 2.3.3.1). Catalysed by citrate synthase: OG774_14375, OG774_14920, OG774_14950.
(2) Citrate => Isocitrate. Citrate <=> cis-Aconitate + H2O (R01325, EC 4.2.1.3). Catalysed by aconitate hydratase: OG774_05450, OG774_19455. Then: Isocitrate <=> cis-Aconitate + H2O (R01900, EC 4.2.1.3). Catalysed by aconitate hydratase: OG774_05450, OG774_19455. Alternatively: Citrate <=> Isocitrate (R01324, EC 4.2.1.3). Catalysed by aconitate hydratase: OG774_05450, OG774_19455.
(3) Isocitrate => 2-Oxoglutarate. Isocitrate + NADP+ <=> Oxalosuccinate + NADPH + H+ (R01899, EC 1.1.1.42). Catalysed by isocitrate dehydrogenase: OG774_25235. Then: Oxalosuccinate <=> 2-Oxoglutarate + CO2 (R00268, EC 1.1.1.42). Catalysed by isocitrate dehydrogenase: OG774_25235. Alternatively: Isocitrate + NADP+ <=> 2-Oxoglutarate + CO2 + NADPH + H+ (R00267, EC 1.1.1.42). Catalysed by isocitrate dehydrogenase: OG774_25235.

Proline biosynthesis, glutamate => proline (module M00015, complete in this genome)
(1) L-Glutamate => L-Glutamyl 5-phosphate. ATP + L-Glutamate <=> ADP + L-Glutamyl 5-phosphate (R00239, EC 2.7.2.11). Catalysed by glutamate 5-kinase: proB (OG774_00365).
(2) L-Glutamyl 5-phosphate => L-Glutamate 5-semialdehyde. L-Glutamate 5-semialdehyde + Orthophosphate + NADP+ <=> L-Glutamyl 5-phosphate + NADPH + H+ (R03313, EC 1.2.1.41). Catalysed by glutamate-5-semialdehyde dehydrogenase: OG774_00380.
(3) L-Glutamate 5-semialdehyde => (S)-1-Pyrroline-5-carboxylate. L-Glutamate 5-semialdehyde <=> (S)-1-Pyrroline-5-carboxylate + H2O (R03314). Non-enzymatic.
(4) (S)-1-Pyrroline-5-carboxylate => L-Proline. L-Proline + NADP+ <=> (S)-1-Pyrroline-5-carboxylate + NADPH + H+ (R01251, EC 1.5.1.2). Catalysed by pyrroline-5-carboxylate reductase: proC (OG774_23860).

Arginine biosynthesis, ornithine => arginine (module M00844, complete in this genome)
(1) Carbamoyl phosphate + L-Ornithine => L-Citrulline. Carbamoyl phosphate + L-Ornithine <=> Orthophosphate + L-Citrulline (R01398, EC 2.1.3.3). Catalysed by ornithine carbamoyltransferase: argF (OG774_03620).
(2) L-Citrulline + L-Aspartate => N-(L-Arginino)succinate. ATP + L-Citrulline + L-Aspartate <=> AMP + Diphosphate + N-(L-Arginino)succinate (R01954, EC 6.3.4.5). Catalysed by argininosuccinate synthase: OG774_03630.
(3) N-(L-Arginino)succinate => L-Arginine + Fumarate. N-(L-Arginino)succinate <=> Fumarate + L-Arginine (R01086, EC 4.3.2.1). Catalysed by argininosuccinate lyase: argH (OG774_03635).

Methionine biosynthesis, aspartate => homoserine => methionine (module M00017, partly present)
(1) L-Aspartate => 4-Phospho-L-aspartate. Reaction R00480 (OG774_18715), as in step 1 of module M00016.
(2) 4-Phospho-L-aspartate => L-Aspartate 4-semialdehyde. Reaction R02291 (OG774_18710), as in step 2 of module M00016.
(3) L-Aspartate 4-semialdehyde => L-Homoserine. Reaction R01773 (OG774_12040), as in step 3 of module M00018. Alternatively: Reaction R01775 (OG774_12040), as in step 3 of module M00018.
(4) L-Homoserine => O-Succinyl-L-homoserine. Succinyl-CoA + L-Homoserine <=> CoA + O-Succinyl-L-homoserine (R01777, EC 2.3.1.46). Catalysed by homoserine O-acetyltransferase/O-succinyltransferase: OG774_01395, OG774_20985.
(5) O-Succinyl-L-homoserine => L-Cystathionine. O-Succinyl-L-homoserine + L-Cysteine <=> L-Cystathionine + Succinate (R03260, EC 2.5.1.48). Catalysed by cystathionine gamma-synthase: OG774_26725.
(6) From the product of step 3: L-Homoserine => O-Phospho-L-homoserine. Reaction R01771 (thrB), as in step 4 of module M00018.
(7) O-Phospho-L-homoserine => L-Cystathionine. Reaction R13363. No gene is listed for this step.
(8) L-Cystathionine => L-Homocysteine. Reaction R01286. No gene is listed for this step.
(9) L-Homocysteine => L-Methionine. 5-Methyltetrahydrofolate + L-Homocysteine <=> Tetrahydrofolate + L-Methionine (R00946, EC 2.1.1.13). Catalysed by 5-methyltetrahydrofolate--homocysteine methyltransferase: metH (OG774_05065); methionine synthase / methylenetetrahydrofolate reductase (NADH): OG774_07210, OG774_16990. Alternatively: 5-Methyltetrahydropteroyltri-L-glutamate + L-Homocysteine <=> Tetrahydropteroyltri-L-glutamate + L-Methionine (R04405, EC 2.1.1.14). Catalysed by 5-methyltetrahydropteroyltriglutamate--homocysteine methyltransferase: OG774_05775, OG774_08070, OG774_14365, metE (OG774_14685), OG774_21225, OG774_21505, OG774_28240.

Shikimate pathway, phosphoenolpyruvate + erythrose-4P => chorismate (module M00022, partly present)
(1) Phosphoenolpyruvate + D-Erythrose 4-phosphate => 2-Dehydro-3-deoxy-D-arabino-heptonate 7-phosphate. Phosphoenolpyruvate + D-Erythrose 4-phosphate + H2O <=> 2-Dehydro-3-deoxy-D-arabino-heptonate 7-phosphate + Orthophosphate (R01826, EC 2.5.1.54). Catalysed by 3-deoxy-7-phosphoheptulonate synthase: OG774_03095.
(2) 2-Dehydro-3-deoxy-D-arabino-heptonate 7-phosphate => 3-Dehydroquinate. 2-Dehydro-3-deoxy-D-arabino-heptonate 7-phosphate <=> 3-Dehydroquinate + Orthophosphate (R03083, EC 4.2.3.4). Catalysed by 3-dehydroquinate synthase: aroB (OG774_05970).
(3) 3-Dehydroquinate => 3-Dehydroshikimate. 3-Dehydroquinate <=> 3-Dehydroshikimate + H2O (R03084, EC 4.2.1.10). Catalysed by 3-dehydroquinate dehydratase II: aroQ (OG774_14825).
(4) 3-Dehydroshikimate => Shikimate. Reaction R02413. No gene is listed for this step.
(5) Shikimate => Shikimate 3-phosphate. ATP + Shikimate <=> ADP + Shikimate 3-phosphate (R02412, EC 2.7.1.71). Catalysed by shikimate kinase: OG774_05975.
(6) Shikimate 3-phosphate => 5-O-(1-Carboxyvinyl)-3-phosphoshikimate. Phosphoenolpyruvate + Shikimate 3-phosphate <=> Orthophosphate + 5-O-(1-Carboxyvinyl)-3-phosphoshikimate (R03460, EC 2.5.1.19). Catalysed by 3-phosphoshikimate 1-carboxyvinyltransferase: aroA (OG774_12610).
(7) 5-O-(1-Carboxyvinyl)-3-phosphoshikimate => Chorismate. 5-O-(1-Carboxyvinyl)-3-phosphoshikimate <=> Chorismate + Orthophosphate (R01714, EC 4.2.3.5). Catalysed by chorismate synthase: aroC (OG774_05980).

Tryptophan biosynthesis, chorismate => tryptophan (module M00023, partly present)
(1) Chorismate => Anthranilate. Chorismate + Ammonia <=> Anthranilate + Pyruvate + H2O (R00985, EC 4.1.3.27). Catalysed by anthranilate synthase component I: OG774_06310. Alternatively: Chorismate + L-Glutamine <=> Anthranilate + Pyruvate + L-Glutamate (R00986, EC 4.1.3.27). Catalysed by anthranilate synthase component I: OG774_06310.
(2) Anthranilate => N-(5-Phospho-D-ribosyl)anthranilate. N-(5-Phospho-D-ribosyl)anthranilate + Diphosphate <=> Anthranilate + 5-Phospho-alpha-D-ribose 1-diphosphate (R01073, EC 2.4.2.18). Catalysed by anthranilate phosphoribosyltransferase: trpD (OG774_03005).
(3) N-(5-Phospho-D-ribosyl)anthranilate <=> 1-(2-Carboxyphenylamino)-1-deoxy-D-ribulose 5-phosphate (R03509, EC 5.3.1.24). Catalysed by phosphoribosyl isomerase A: priA.
(4) 1-(2-Carboxyphenylamino)-1-deoxy-D-ribulose 5-phosphate => Indoleglycerol phosphate. 1-(2-Carboxyphenylamino)-1-deoxy-D-ribulose 5-phosphate <=> Indoleglycerol phosphate + CO2 + H2O (R03508, EC 4.1.1.48). Catalysed by indole-3-glycerol phosphate synthase: trpC (OG774_06300).
(5) Indoleglycerol phosphate => L-Tryptophan. L-Serine + Indoleglycerol phosphate <=> L-Tryptophan + D-Glyceraldehyde 3-phosphate + H2O (R02722, EC 4.2.1.20). Catalysed by tryptophan synthase alpha chain: trpA (OG774_06290); tryptophan synthase beta chain: trpB (OG774_06295); tryptophan synthase beta chain: OG774_05725.

Phenylalanine biosynthesis, chorismate => phenylpyruvate => phenylalanine (module M00024, partly present)
(1) Chorismate <=> Prephenate (R01715, EC 5.4.99.5). Catalysed by chorismate mutase: OG774_25125.
(2) Prephenate => Phenylpyruvate. Prephenate <=> Phenylpyruvate + H2O + CO2 (R01373, EC 4.2.1.51). Catalysed by prephenate dehydratase: pheA (OG774_19675).
(3) Phenylpyruvate => L-Phenylalanine. L-Phenylalanine + 2-Oxoglutarate <=> Phenylpyruvate + L-Glutamate (R00694, EC 2.6.1.1, 2.6.1.9). Catalysed by aspartate aminotransferase: OG774_24480; histidinol-phosphate aminotransferase: OG774_06405, cobC, hisC.

Tyrosine biosynthesis, chorismate => HPP => tyrosine (module M00025, partly present)
(1) Chorismate => Prephenate. Reaction R01715 (OG774_25125), as in step 1 of module M00024.
(2) Prephenate => 3-(4-Hydroxyphenyl)pyruvate. Prephenate + NAD+ <=> 3-(4-Hydroxyphenyl)pyruvate + CO2 + NADH + H+ (R01728, EC 1.3.1.12). Catalysed by prephenate dehydrogenase: OG774_18880.
(3) 3-(4-Hydroxyphenyl)pyruvate => L-Tyrosine. L-Tyrosine + 2-Oxoglutarate <=> 3-(4-Hydroxyphenyl)pyruvate + L-Glutamate (R00734, EC 2.6.1.1, 2.6.1.9). Catalysed by aspartate aminotransferase: OG774_24480; histidinol-phosphate aminotransferase: OG774_06405, cobC, hisC.

Isoleucine biosynthesis, pyruvate => 2-oxobutanoate (module M00535, partly present)
(1) Pyruvate => (R)-2-Methylmalate. Reaction R07399. No gene is listed for this step.
(2) (R)-2-Methylmalate => 2-Methylmaleate. (R)-2-Methylmalate <=> 2-Methylmaleate + H2O (R03896, EC 4.2.1.35). Catalysed by 3-isopropylmalate/(R)-2-methylmalate dehydratase large subunit: leuC (OG774_11070); 3-isopropylmalate/(R)-2-methylmalate dehydratase small subunit: leuD (OG774_11065).
(3) 2-Methylmaleate => D-erythro-3-Methylmalate. 2-Methylmaleate + H2O <=> D-erythro-3-Methylmalate (R03898, EC 4.2.1.35). Catalysed by 3-isopropylmalate/(R)-2-methylmalate dehydratase large subunit: leuC; 3-isopropylmalate/(R)-2-methylmalate dehydratase small subunit: leuD.
(4) D-erythro-3-Methylmalate => 2-Oxobutanoate. 2-Oxobutanoate + CO2 + NADH + H+ <=> D-erythro-3-Methylmalate + NAD+ (R00994, EC 1.1.1.85). Catalysed by 3-isopropylmalate dehydrogenase: OG774_11185.

Further reactions
* L-Threonine => 2-Oxobutanoate. L-Threonine <=> 2-Oxobutanoate + Ammonia (R00996, EC 4.3.1.19). Catalysed by threonine dehydratase: ilvA (OG774_05260), OG774_26740.
* L-Methionine => S-Adenosyl-L-methionine. Orthophosphate + Diphosphate + S-Adenosyl-L-methionine <=> ATP + L-Methionine + H2O (R00177, EC 2.5.1.6). Catalysed by S-adenosylmethionine synthetase: metK (OG774_05885).
* L-Arogenate => L-Phenylalanine. L-Arogenate <=> L-Phenylalanine + H2O + CO2 (R00691, EC 4.2.1.51). Catalysed by prephenate dehydratase: pheA.
* O-Acetyl-L-serine + Hydrogen sulfide => L-Cysteine. O-Acetyl-L-serine + Hydrogen sulfide <=> L-Cysteine + Acetate (R00897, EC 2.5.1.47). Catalysed by cysteine synthase: OG774_29085.
* L-Serine + L-Homocysteine => L-Cystathionine. L-Serine + L-Homocysteine <=> L-Cystathionine + H2O (R01290, EC 4.2.1.22). Catalysed by cystathionine beta-synthase: OG774_02920, OG774_26720.
* D-Ribose 5-phosphate => 5-Phospho-alpha-D-ribose 1-diphosphate. ATP + D-Ribose 5-phosphate <=> AMP + 5-Phospho-alpha-D-ribose 1-diphosphate (R01049, EC 2.7.6.1). Catalysed by ribose-phosphate pyrophosphokinase: OG774_25410.
* Pyruvate => Oxaloacetate. ATP + Pyruvate + HCO3- <=> ADP + Orthophosphate + Oxaloacetate (R00344, EC 6.4.1.1). Catalysed by pyruvate carboxylase: OG774_10895.
* 3-Methyl-2-oxobutanoic acid => alpha-Isopropylmalate. alpha-Isopropylmalate + CoA <=> Acetyl-CoA + 3-Methyl-2-oxobutanoic acid + H2O (R01213, EC 2.3.3.13). Catalysed by 2-isopropylmalate synthase: leuA (OG774_18725).
* alpha-Isopropylmalate => (2R,3S)-3-Isopropylmalate. (2R,3S)-3-Isopropylmalate <=> alpha-Isopropylmalate (R10170, EC 4.2.1.33). Catalysed by 3-isopropylmalate/(R)-2-methylmalate dehydratase large subunit: leuC; 3-isopropylmalate/(R)-2-methylmalate dehydratase small subunit: leuD.
* (2R,3S)-3-Isopropylmalate => 4-Methyl-2-oxopentanoate. (2R,3S)-3-Isopropylmalate + NAD+ <=> 4-Methyl-2-oxopentanoate + CO2 + NADH + H+ (R10052, EC 1.1.1.85). Catalysed by 3-isopropylmalate dehydrogenase: OG774_11185.
* L-Aspartate <=> Oxaloacetate. L-Aspartate + 2-Oxoglutarate <=> Oxaloacetate + L-Glutamate (R00355, EC 2.6.1.1). Catalysed by aspartate aminotransferase: OG774_24480.
* L-Aspartate => L-Asparagine. ATP + L-Aspartate + L-Glutamine + H2O <=> AMP + Diphosphate + L-Asparagine + L-Glutamate (R00578, EC 6.3.5.4). Catalysed by asparagine synthase (glutamine-hydrolysing): OG774_00110, asnB (OG774_02965), asnB (OG774_20965), asnB (OG774_28950).
* L-Glutamate => L-Glutamine. ATP + L-Glutamate + Ammonia <=> ADP + Orthophosphate + L-Glutamine (R00253, EC 6.3.1.2). Catalysed by glutamine synthetase: glnA (OG774_02815), glnA (OG774_02845), OG774_09560, glnT (OG774_13730).
* L-Glutamine => L-Glutamate. 2 L-Glutamate + NADP+ <=> L-Glutamine + 2-Oxoglutarate + NADPH + H+ (R00114, EC 1.4.1.13). Catalysed by glutamate synthase (NADPH) large chain: gltB (OG774_06280), gltB (OG774_09140); glutamate synthase (NADPH) small chain: OG774_06275, OG774_09135.
* L-Threonine <=> Glycine. L-Threonine <=> Glycine + Acetaldehyde (R00751, EC 4.1.2.48). Catalysed by threonine aldolase: OG774_22170.
* Glycine <=> L-Serine. 5,10-Methylenetetrahydrofolate + Glycine + H2O <=> Tetrahydrofolate + L-Serine (R00945, EC 2.1.2.1). Catalysed by glycine hydroxymethyltransferase: OG774_11985, OG774_13615.
* L-Serine => Pyruvate. L-Serine <=> Pyruvate + Ammonia (R00220, EC 4.3.1.17, 4.3.1.19). Catalysed by L-serine dehydratase: OG774_13575; threonine dehydratase: ilvA, OG774_26740.
* 2-Oxoglutarate <=> L-Glutamate. L-Alanine + 2-Oxoglutarate <=> Pyruvate + L-Glutamate (R00258, EC 2.6.1.2). Catalysed by alanine-synthesizing transaminase: OG774_14520.
* (S)-1-Pyrroline-5-carboxylate => L-Proline. L-Proline + NAD+ <=> (S)-1-Pyrroline-5-carboxylate + NADH + H+ (R01248, EC 1.5.1.2). Catalysed by pyrroline-5-carboxylate reductase: proC.
* O-Phospho-L-serine => L-Cysteine. O-Phospho-L-serine + Hydrogen sulfide <=> L-Cysteine + Orthophosphate (R07274, EC 2.5.1.47). Catalysed by cysteine synthase: OG774_29085.
* L-Histidinol => L-Histidine. L-Histidinol + 2 NAD+ + H2O <=> L-Histidine + 2 NADH + 2 H+ (R01158, EC 1.1.1.23). Catalysed by histidinol dehydrogenase: hisD.
* L-Leucine <=> 4-Methyl-2-oxopentanoate. L-Leucine + 2-Oxoglutarate <=> 4-Methyl-2-oxopentanoate + L-Glutamate (R01090, EC 2.6.1.42). Catalysed by branched-chain amino acid aminotransferase: OG774_02925.

Modules complete in this genome
* Valine/isoleucine biosynthesis, pyruvate => valine / 2-oxobutanoate => isoleucine (M00019)
* Serine biosynthesis, glycerate-3P => serine (M00020)
* Histidine biosynthesis, PRPP => histidine (M00026)
* Ornithine biosynthesis, glutamate => ornithine (M00028)
* Formaldehyde assimilation, ribulose monophosphate pathway (M00345)
* Citrate cycle, first carbon oxidation, oxaloacetate => 2-oxoglutarate (M00010)
* Glycolysis, core module involving three-carbon compounds (M00002)
* PRPP biosynthesis, ribose-5P => PRPP (M00005)
* Pentose phosphate pathway, non-oxidative phase, fructose-6P => ribose-5P (M00007)
* Proline biosynthesis, glutamate => proline (M00015)
* Lysine biosynthesis, succinyl-DAP pathway, aspartate => lysine (M00016)
* Threonine biosynthesis, aspartate => homoserine => threonine (M00018)
* Isoleucine biosynthesis, threonine => 2-oxobutanoate => isoleucine (M00570)
* Leucine biosynthesis, 2-oxoisovalerate => 2-oxoisocaproate (M00432)
* Arginine biosynthesis, ornithine => arginine (M00844)
